Butanoate metabolism in Bacillus cereus W
Subsystem of AGORA2 Bacillus cereus W, a genome-scale metabolic model of Bacillus cereus W, version 2.01. It holds 13 reactions and 26 genes.

1. Acetyl-CoA:acetoacetyl-CoA transferase, reversible (ACACCTr), EC 2.8.3.8
   Acetoacetyl-CoA + Acetate <-> Acetoacetate + Acetyl-CoA  (cytosol)
   Genes: BCW_RS09935 and BCW_RS09940

2. (R)-3-Hydroxybutanoate:NAD+ oxidoreductase (BDH), EC 1.1.1.30
   (R)-3-hydroxybutyrate + NAD+ <-> Acetoacetate + H+ + NADH  (cytosol)
   Genes: BCW_RS14835 or WP_000258436.1

3. acetoin dehydrogenase complex (ACTNDH), EC 2.3.1.190
   (R)-Acetoin + CoA + NAD+ <-> Acetaldehyde + Acetyl-CoA + H+ + NADH  (cytosol)
   Genes: BCW_RS02860 and BCW_RS02850 and BCW_RS02845 and BCW_RS02855

4. Acetyl-CoA:butyrate-CoA transferase, reversible (BUTCTr), EC 2.8.3.8
   Acetate + Butanoyl-CoA <-> Acetyl-CoA + Butyrate  (cytosol)
   Genes: BCW_RS09935 and BCW_RS09940

5. Butyrate kinase, reversible (BUTKr), EC 2.7.2.7
   ATP + Butyrate <-> ADP + Butanoyl phosphate  (cytosol)
   Genes: WP_000115773.1 or BCW_RS15515

6. acetolactate decarboxylase (ACLDC), EC 4.1.1.5
   (S)-2-Acetolactate + H+ -> (R)-Acetoin + CO2  (cytosol)
   Genes: WP_000215036.1 or BCW_RS16850

7. R R butanediol dehydrogenase (BTDD_RR), EC 1.1.1.4
   R R 2 3 Butanediol + NAD+ <-> (R)-Acetoin + H+ + NADH  (cytosol)
   Genes: BCW_RS19615

8. Glutaconyl-1-CoA carboxy-lyase (GLUTACCOACL)
   Glutaconoyl-CoA <-> crotonoyl-CoA(4-) + CO2  (cytosol)
   Genes: WP_003297558.1

9. acyl-CoA dehydrogenase (butanoyl-CoA) (ACOAD1), EC 1.3.8.1
   crotonoyl-CoA(4-) + H+ + NADH <-> Butanoyl-CoA + NAD+  (cytosol)
   Genes: BCW_RS01240 or BCW_RS24060 or BCW_RS04710 or BCW_RS09725 or BCW_RS24055

10. acyl-CoA dehydrogenase (butanoyl-CoA) (ACOAD1fi)
   Butanoyl-CoA + FAD -> crotonoyl-CoA(4-) + FADH2  (cytosol)
   Genes: BCW_RS25095

11. Hydroxymethylglutaryl-CoA lyase (HMGL), EC 4.1.3.4
   Hydroxymethylglutaryl-CoA -> Acetoacetate + Acetyl-CoA  (cytosol)
   Genes: BCW_RS25080 or WP_000775424.1

12. acetoacetyl-CoA reductase reversible (PHPB2i)
   Acetoacetyl-CoA + H+ + NADPH -> (S)-3-hydroxybutanoyl-CoA(4-) + NADP+  (cytosol)
   Genes: (BCW_RS24050 or WP_000538860.1 or BCW_RS01545 or WP_001007577.1) or (WP_000538860.1 or BCW_RS01545 or WP_001007577.1 or BCW_RS24050)

13. (S,S)-Butane-2,3-diol:NAD+ oxidoreductase (SBTDOX), EC 1.1.1.76
   (S,S)-2,3-Butanediol + NAD+ <-> (S)-Acetoin + H+ + NADH  (cytosol)
   Genes: BCW_RS19615

Genes: BCW_RS09935, BCW_RS09940, WP_000215036.1, BCW_RS16850, BCW_RS01240, BCW_RS24060, BCW_RS04710, BCW_RS09725, BCW_RS24055, BCW_RS25095, BCW_RS02860, BCW_RS02850, BCW_RS02845, BCW_RS02855, BCW_RS14835, WP_000258436.1, BCW_RS19615, WP_000115773.1, BCW_RS15515, WP_003297558.1, BCW_RS25080, WP_000775424.1, BCW_RS24050, WP_000538860.1, BCW_RS01545, WP_001007577.1